Cardiolipin Biosynthesis CL(i-12:0/14:0/a-15:0/i-18:0) (SMP0231086)

Organism: Homo sapiens
Category: Metabolite Pathway / Metabolic

Summary
Cardiolipin (CL) is an important component of the inner mitochondrial membrane where it constitutes about 20% of the total lipid composition. It is essential for the optimal function of numerous enzymes that are involved in mitochondrial energy metabolism (Wikipedia). Cardiolipin biosynthesis occurs mainly in the mitochondria, but there also exists an alternative synthesis route for CDP-diacylglycerol that takes place in the endoplasmic reticulum. This second route may supplement this pathway. All membrane-localized enzymes are coloured dark green in the image. First, dihydroxyacetone phosphate (or glycerone phosphate) from glycolysis is used by the cytosolic enzyme glycerol-3-phosphate dehydrogenase [NAD(+)] to synthesize sn-glycerol 3-phosphate. Second, the mitochondrial outer membrane enzyme glycerol-3-phosphate acyltransferase esterifies an acyl-group to the sn-1 position of sn-glycerol 3-phosphate to form 1-acyl-sn-glycerol 3-phosphate (lysophosphatidic acid or LPA). Third, the enzyme 1-acyl-sn-glycerol-3-phosphate acyltransferase converts LPA into phosphatidic acid (PA or 1,2-diacyl-sn-glycerol 3-phosphate) by esterifying an acyl-group to the sn-2 position of the glycerol backbone. PA is then transferred to the inner mitochondrial membrane to continue cardiolipin synthesis. Fourth, magnesium-dependent phosphatidate cytidylyltransferase catalyzes the conversion of PA into CDP-diacylglycerol. Fifth, CDP-diacylglycerol--glycerol-3-phosphate 3-phosphatidyltransferase synthesizes phosphatidylglycerophosphate (PGP). Sixth, phosphatidylglycerophosphatase and protein-tyrosine phosphatase dephosphorylates PGP to form phosphatidylglycerol (PG). Last, cardiolipin synthase catalyzes the synthesis of cardiolipin by transferring a phosphatidyl group from a second CDP-diacylglycerol to PG. It requires a divalent metal cation cofactor.

Reactions among these elements
1. Dihydroxyacetone phosphate + NADH => Glycerol 3-phosphate + NAD; catalysed by Glycerol-3-phosphate dehydrogenase [NAD(+)], cytoplasmic (GPD1)
2. Isododecanoyl-CoA + Glycerol 3-phosphate => Coenzyme A + LysoPA(i-12:0/0:0); catalysed by Glycerol-3-phosphate acyltransferase (GPAM)

Proteins
Glycerol-3-phosphate dehydrogenase [NAD(+)], cytoplasmic (GPD1, P21695); 1-Acyl-sn-glycerol-3-phosphate acyltransferase epsilon (AGPAT5, Q9NUQ2); Phosphatidate cytidylyltransferase 2 (CDS2, O95674); CDP-diacylglycerol--glycerol-3-phosphate 3-phosphatidyltransferase, mitochondrial (PGS1, Q32NB8); Phosphatidylglycerophosphatase and protein-tyrosine phosphatase 1 (PTPMT1, Q8WUK0); Cardiolipin synthase (CRLS1, Q9UJA2); Glycerol-3-phosphate acyltransferase

Genes in the diagram
GPAM

Metabolites
CDP-DG(a-15:0/i-18:0); Coenzyme A; Cytidine monophosphate; Cytidine triphosphate; Dihydroxyacetone phosphate; Glycerol 3-phosphate; Hydrogen Ion; Isododecanoyl-CoA; LysoPA(i-12:0/0:0); NAD; NADH; PG(16:0/16:0); Phosphate; Pyrophosphate; Tetradecanoyl-CoA ; Water

References
PMID 16678169, PMID 21173190, PMID 22409430, PMID 16460752, PMID 24549054, PMID 7772607, PMID 14702039, PMID 17974005